One subsystem of 1338.85 (emmamglass/PATHGENN), a genome-scale metabolic model of Streptococcus intermedius: 4 reactions and 7 genes.
The model file names no subsystems; reactions are grouped by the subsystem or pathway that their identifiers have in BiGG, VMH, KEGG or MetaCyc, so a group may be only a fragment of its pathway.
Identifiers like sib:SIR_1135 are KEGG genes, often of other species, which seem to stand in for this genome's matching genes.

reaction | equation | compartment | EC | gene rule | PMID
ATP:carbamate phosphotransferase | Carbamate + ATP <=> Carbamoylphosphate + ADP | cytosol | 2.7.2.2 | sib:SIR_1135 or sib:SIR_0865 or sie:SCIM_0778 or haxi:HAALTHF_04080n | -
ethylnitronate:oxygen 2-oxidoreductase (nitrite-forming) | Ethylnitronate + O2 + H+ + FMNH2 <=> Nitrite + H2O + FMN + Acetaldehyde | cytosol | 1.13.12.16 | abut:Ami103574_14870 or amij:EQM06_11510 | -
ammonium-hydroxide:NADP+ oxidoreductase | 3 NADH + 4 H+ + Nitrite => NH4OH + H2O + 3 NAD | cytosol | 1.7.1.4 | cck:Ccar_17920 | -
Nitrite Reductase (Nad(P)H) | 2 H2O + 3 NADP + NH3 => 3 NADPH + 4 H+ + Nitrite | cytosol | 1.7.1.4 | - | -

Subsystem: Nitrogen metabolism